A KEGG organism pathway
Organism: Bacillus subtilis subsp. subtilis BSP1 (Prokaryotes > Bacteria > Bacilli > Bacillus)
Derived from the reference map by orthology, which does not show that the pathway is active here.

## Reaction sequence 1
Step 1: alpha-D-Glucose => alpha-D-Glucose 6-phosphate. ATP + alpha-D-Glucose <=> ADP + alpha-D-Glucose 6-phosphate (R01786, EC 2.7.1.2). Catalysed by glucokinase: A7A1_3556.
Step 2: alpha-D-Glucose 6-phosphate <=> D-Glucose 1-phosphate. D-Glucose 1-phosphate <=> alpha-D-Glucose 6-phosphate (R00959, EC 5.4.2.2). Catalysed by phosphoglucomutase: A7A1_3796.
Step 3: D-Glucose 1-phosphate <=> UDP-glucose. UTP + D-Glucose 1-phosphate <=> Diphosphate + UDP-glucose (R00289, EC 2.7.7.9). Catalysed by UTP--glucose-1-phosphate uridylyltransferase: A7A1_0706, A7A1_1154, A7A1_2149.

## Reaction sequence 2
Step 1: alpha-D-Galactose => alpha-D-Galactose 1-phosphate. ATP + alpha-D-Galactose <=> ADP + alpha-D-Galactose 1-phosphate (R01092, EC 2.7.1.6). Catalysed by galactokinase: A7A1_2111.
Step 2: alpha-D-Galactose 1-phosphate <=> UDP-alpha-D-galactose. UDP-glucose + alpha-D-Galactose 1-phosphate <=> D-Glucose 1-phosphate + UDP-alpha-D-galactose (R00955, EC 2.7.7.12). Catalysed by UDPglucose--hexose-1-phosphate uridylyltransferase: A7A1_2112.

## Reaction sequence 3 (genes listed for only part of it)
Step 1: D-Fructose 6-phosphate => D-Glucosamine 6-phosphate. L-Glutamine + D-Fructose 6-phosphate <=> L-Glutamate + D-Glucosamine 6-phosphate (R00768, EC 2.6.1.16). Catalysed by glutamine---fructose-6-phosphate transaminase (isomerizing): A7A1_3304.
Step 2: D-Glucosamine 6-phosphate <=> alpha-D-Glucosamine 1-phosphate. alpha-D-Glucosamine 1-phosphate <=> D-Glucosamine 6-phosphate (R02060, EC 5.4.2.10). Catalysed by phosphoglucosamine mutase: A7A1_3305.
Step 3: alpha-D-Glucosamine 1-phosphate => N-Acetyl-alpha-D-glucosamine 1-phosphate. Reaction R05332. No gene is listed for this step.
Step 4: N-Acetyl-alpha-D-glucosamine 1-phosphate => UDP-N-acetyl-alpha-D-glucosamine. Reaction R00416. No gene is listed for this step.
Step 5: UDP-N-acetyl-alpha-D-glucosamine => UDP-N-acetyl-3-(1-carboxyvinyl)-D-glucosamine. Phosphoenolpyruvate + UDP-N-acetyl-alpha-D-glucosamine <=> UDP-N-acetyl-3-(1-carboxyvinyl)-D-glucosamine + Orthophosphate (R00660, EC 2.5.1.7). Catalysed by UDP-N-acetylglucosamine 1-carboxyvinyltransferase: A7A1_1035, A7A1_2732.
Step 6: UDP-N-acetyl-3-(1-carboxyvinyl)-D-glucosamine => UDP-N-acetylmuramate. UDP-N-acetylmuramate + NAD+ <=> UDP-N-acetyl-3-(1-carboxyvinyl)-D-glucosamine + NADH + H+ (R03191, EC 1.3.1.98). Catalysed by UDP-N-acetylmuramate dehydrogenase: A7A1_0502. Alternatively: UDP-N-acetylmuramate + NADP+ <=> UDP-N-acetyl-3-(1-carboxyvinyl)-D-glucosamine + NADPH + H+ (R03192, EC 1.3.1.98). Catalysed by UDP-N-acetylmuramate dehydrogenase: A7A1_0502.

## Further reactions
UDP-glucose => UDP-glucuronate. UDP-glucose + H2O + 2 NAD+ <=> UDP-glucuronate + 2 NADH + 2 H+ (R00286, EC 1.1.1.22). Catalysed by UDPglucose 6-dehydrogenase: A7A1_1095, A7A1_1168, A7A1_2148.
D-Fructose 6-phosphate <=> D-Mannose 6-phosphate. D-Mannose 6-phosphate <=> D-Fructose 6-phosphate (R00772, EC 5.3.1.8). Catalysed by mannose-6-phosphate isomerase: A7A1_0034, A7A1_1138, A7A1_1391.
UDP-glucose <=> UDP-alpha-D-galactose (R00291, EC 5.1.3.2). Catalysed by UDP-glucose 4-epimerase: A7A1_2041.
D-Glucosamine 6-phosphate => D-Fructose 6-phosphate. D-Glucosamine 6-phosphate + H2O <=> D-Fructose 6-phosphate + Ammonia (R00765, EC 3.5.99.6). Catalysed by glucosamine-6-phosphate deaminase: A7A1_2723, A7A1_3246.
UDP-N-acetyl-alpha-D-glucosamine <=> UDP-N-acetyl-D-mannosamine (R00420, EC 5.1.3.14). Catalysed by UDP-N-acetylglucosamine 2-epimerase (non-hydrolysing): A7A1_1159.
N-Acetyl-D-glucosamine 6-phosphate => D-Glucosamine 6-phosphate. N-Acetyl-D-glucosamine 6-phosphate + H2O <=> D-Glucosamine 6-phosphate + Acetate (R02059, EC 3.5.1.25). Catalysed by N-acetylglucosamine-6-phosphate deacetylase: A7A1_2722.
N-Acetyl-D-glucosamine => N-Acetyl-D-glucosamine 6-phosphate. Protein N(pi)-phospho-L-histidine + N-Acetyl-D-glucosamine <=> Protein histidine + N-Acetyl-D-glucosamine 6-phosphate (R05199, EC 2.7.1.193). Catalysed by sugar PTS system EIIA component: A7A1_2912; N-acetylglucosamine PTS system EIICBA or EIICB component: A7A1_0643.
D-Glucosamine => D-Glucosamine 6-phosphate. Protein N(pi)-phospho-L-histidine + D-Glucosamine <=> Protein histidine + D-Glucosamine 6-phosphate (R02631, EC 2.7.1.-). Catalysed by D-glucosamine PTS system EIICBA component: A7A1_3247.
Chitosan => D-Glucosaminide. Chitosan + H2O <=> D-Glucosaminide + Chitosan (R02833, EC 3.2.1.132). Catalysed by chitosanase: A7A1_0329.
Chitobiose => N-Acetyl-D-glucosamine. Chitobiose + H2O <=> 2 N-Acetyl-D-glucosamine (R00022, EC 3.2.1.52). Catalysed by beta-N-acetylhexosaminidase: A7A1_1565.
N-Acetylmuramic acid 6-phosphate <=> N-Acetyl-D-glucosamine 6-phosphate. (R)-Lactate + N-Acetyl-D-glucosamine 6-phosphate <=> N-Acetylmuramic acid 6-phosphate + H2O (R08555, EC 4.2.1.126). Catalysed by N-acetylmuramic acid 6-phosphate etherase: A7A1_1569.
N-Acetylmuramate => N-Acetylmuramic acid 6-phosphate. N-Acetylmuramate + Protein N(pi)-phospho-L-histidine <=> N-Acetylmuramic acid 6-phosphate + Protein histidine (R08559, EC 2.7.1.192). Catalysed by sugar PTS system EIIA component: A7A1_2912.
alpha-D-Glucose 6-phosphate <=> beta-D-Fructose 6-phosphate (R02740, EC 5.3.1.9). Catalysed by glucose-6-phosphate isomerase: A7A1_2247.
alpha-D-Glucose 6-phosphate <=> D-Fructose 6-phosphate (R13199, EC 5.3.1.9). Catalysed by glucose-6-phosphate isomerase: A7A1_2247.
D-Glucose 1-phosphate <=> ADP-glucose. ATP + D-Glucose 1-phosphate <=> Diphosphate + ADP-glucose (R00948, EC 2.7.7.27). Catalysed by glucose-1-phosphate adenylyltransferase: A7A1_2137, A7A1_2138.
D-Glucose 1-phosphate <=> CDP-glucose. CTP + D-Glucose 1-phosphate <=> Diphosphate + CDP-glucose (R00956, EC 2.7.7.33). Catalysed by glucose-1-phosphate cytidylyltransferase: A7A1_1770.
D-Glucose 1-phosphate => dTDP-glucose. dTTP + D-Glucose 1-phosphate <=> Diphosphate + dTDP-glucose (R02328, EC 2.7.7.24). Catalysed by glucose-1-phosphate thymidylyltransferase: A7A1_0203.
1,4-beta-D-Xylan => D-Xylose. D-Xylose + 1,4-beta-D-Xylan <=> 1,4-beta-D-Xylan + H2O (R01433, EC 3.2.1.37). Catalysed by xylan 1,4-beta-xylosidase: A7A1_3322.
Arabinan => L-Arabinose. Arabinan + H2O <=> Arabinan + L-Arabinose (R01762, EC 3.2.1.55). Catalysed by alpha-L-arabinofuranosidase: A7A1_3175, A7A1_3196; arabinoxylan arabinofuranohydrolase: A7A1_0704.
D-Fructose => D-Fructose 6-phosphate. ATP + D-Fructose <=> ADP + D-Fructose 6-phosphate (R00760, EC 2.7.1.4). Catalysed by fructokinase: A7A1_0007, A7A1_1390.
D-Glucose => alpha-D-Glucose 6-phosphate. Protein N(pi)-phospho-L-histidine + D-Glucose <=> Protein histidine + alpha-D-Glucose 6-phosphate (R02738, EC 2.7.1.199). Catalysed by sugar PTS system EIIA component: A7A1_2912; glucose PTS system EIICBA or EIICB component: A7A1_1535.

Name of this pathway: Amino sugar and nucleotide sugar metabolism - Bacillus subtilis subsp. subtilis BSP1
KEGG pathway bsl00520
Class: Metabolism > Glycan biosynthesis and metabolism

## Modules complete in this genome
UDP-Glc biosynthesis, Glc => UDP-Glc (M00549)
UDP-Gal biosynthesis, Gal => UDP-Gal (M00554)
